The Consensus Genome-Scale Metabolic Model of Yeast (laksherthanlife/model-frederick): Galactose metabolism
Organism: Saccharomyces cerevisiae S288C
10 reactions and 6 genes.

reaction | equation | compartment | EC | gene rule | PMID
r_4222: ATP:alpha-D-galactose 1-phosphotransferase | ATP + alpha-D-Galactose → ADP + alpha-D-galactose 1-phosphate + H+ | cytoplasm | - | GAL3 | -
r_0459: galactose-1-phosphate uridylyltransferase | alpha-D-galactose 1-phosphate + H+ + UTP → diphosphate + UDP-D-galactose | cytoplasm | 2.7.7.12 | GAL7 | -
r_1070: UDPglucose 4-epimerase | UDP-D-glucose ⇌ UDP-D-galactose | cytoplasm | 5.1.3.2, 5.1.3.3 | GAL10 | -
r_1071: UDPglucose--hexose-1-phosphate uridylyltransferase | alpha-D-galactose 1-phosphate + UDP-D-glucose ⇌ D-glucose 1-phosphate + UDP-D-galactose | cytoplasm | 2.7.7.12 | GAL7 | -
r_1084: UTP-glucose-1-phosphate uridylyltransferase | D-glucose 1-phosphate + H+ + UTP ⇌ diphosphate + UDP-D-glucose | cytoplasm | 2.7.7.9 | YHL012W or UGP1 | 7588797
r_4393: ATP:D-tagatose 6-phosphotransferase | ATP + D-tagatose → ADP + H+ + D-tagatofuranose 6-phosphate | cytoplasm | 2.7.1.101 | - | -
r_4394: D-tagatose 6-phosphate 4-epimerase | D-tagatofuranose 6-phosphate ⇌ D-fructose 6-phosphate | cytoplasm | - | - | -
r_4585: a-galactosidase (stachyose) | H2O + stachyose → D-galactose + raffinose | cytoplasm | 3.2.1.22 | - | -
r_0458: galactokinase | ATP + D-galactose → ADP + alpha-D-galactose 1-phosphate + H+ | cytoplasm | 2.7.1.6 | GAL1 | -
r_4586: stachyose synthase | sucrose + stachyose → 2 raffinose | cytoplasm | 2.4.1.- | - | -

Genes: GAL1, GAL7, GAL10, YHL012W, UGP1, GAL3